One subsystem of model_exact_candidate (BT287/gem_fork), a genome-scale metabolic model of an organism or community that the file does not name: 195 reactions and 221 genes (part 2 of 3).

reaction | equation | compartment | EC | gene rule | PMID
CDP-diacylglycerol--serine O-phosphatidyltransferase (EC 2.7.8.8) | CDP-1,2-dioctadecanoylglycerol + L-Serine -> CMP + H+ + phosphatidylserine dioctadecanoyl|phosphatidylserine (dioctadecanoyl, n-C18:0) | cytosol | 2.7.8.8 | ogc_828 | -
Phosphatidylserine decarboxylase (EC 4.1.1.65) | 2 H+ + phosphatidylserine dioctadecanoyl|phosphatidylserine (dioctadecanoyl, n-C18:0) <-> CO2 + Phosphatidylethanolamine (dioctadecanoyl, n-C18:0) | cytosol | 4.1.1.65 | ogc_1197 | -
CDP-diacylglycerol--serine O-phosphatidyltransferase (EC 2.7.8.8) | CDP-1,2-diisoheptadecanoylglycerol + L-Serine -> CMP + Diisoheptadecanoylphosphatidylserine + H+ | cytosol | 2.7.8.8 | ogc_828 | -
Phosphatidylserine decarboxylase (EC 4.1.1.65) | Diisoheptadecanoylphosphatidylserine + 2 H+ <-> CO2 + Diisoheptadecanoylphosphatidylethanolamine | cytosol | 4.1.1.65 | ogc_1197 | -
CDP-diacylglycerol--serine O-phosphatidyltransferase (EC 2.7.8.8) | CDP-1,2-dianteisoheptadecanoylglycerol + L-Serine -> CMP + Dianteisoheptadecanoylphosphatidylserine + H+ | cytosol | 2.7.8.8 | ogc_828 | -
Phosphatidylserine decarboxylase (EC 4.1.1.65) | Dianteisoheptadecanoylphosphatidylserine + 2 H+ <-> CO2 + Dianteisoheptadecanoylphosphatidylethanolamine | cytosol | 4.1.1.65 | ogc_1197 | -
CDP-diacylglycerol--serine O-phosphatidyltransferase (EC 2.7.8.8) | CDP-1,2-diisopentadecanoylglycerol + L-Serine -> CMP + Diisopentadecanoylphosphatidylserine + H+ | cytosol | 2.7.8.8 | ogc_828 | -
Phosphatidylserine decarboxylase (EC 4.1.1.65) | Diisopentadecanoylphosphatidylserine + 2 H+ <-> CO2 + Diisopentadecanoylphosphatidylethanolamine | cytosol | 4.1.1.65 | ogc_1197 | -
CDP-diacylglycerol--serine O-phosphatidyltransferase (EC 2.7.8.8) | CDP-1,2-dianteisopentadecanoylglycerol + L-Serine -> CMP + Dianteisopentadecanoylphosphatidylserine + H+ | cytosol | 2.7.8.8 | ogc_828 | -
Phosphatidylserine decarboxylase (EC 4.1.1.65) | Dianteisopentadecanoylphosphatidylserine + 2 H+ <-> CO2 + Dianteisopentadecanoylphosphatidylethanolamine | cytosol | 4.1.1.65 | ogc_1197 | -
CDP-diacylglycerol--serine O-phosphatidyltransferase (EC 2.7.8.8) | CDP-1,2-diisohexadecanoylglycerol + L-Serine -> CMP + Diisohexadecanoylphosphatidylserine + H+ | cytosol | 2.7.8.8 | ogc_828 | -
Phosphatidylserine decarboxylase (EC 4.1.1.65) | Diisohexadecanoylphosphatidylserine + 2 H+ <-> CO2 + Diisohexadecanoylphosphatidylethanolamine | cytosol | 4.1.1.65 | ogc_1197 | -
Glycine-cleavage complex | Glycine + H+ + Lipoylprotein -> S Aminomethyldihydrolipoylprotein + CO2 | cytosol | 1.4.4.2 | (ogc_728 or ogc_14580) and (ogc_1087 or ogc_8953 or ogc_19570) and ogc_2157 | -
Glycine Cleavage System | Glycine + NAD+ + 5,6,7,8-Tetrahydrofolate -> CO2 + 5,10-Methylenetetrahydrofolate + NADH + Ammonium | cytosol | 1.4.4.2, 1.8.1.4, 2.1.2.10 | (ogc_728 or ogc_14580) and (ogc_1087 or ogc_2157 or ogc_8953) and (ogc_529 or ogc_2256 or ogc_3620 or ogc_4310 or ogc_4988 or ogc_11092 or ogc_14446) and ogc_201 | -
2-C-methyl-D-erythritol 2,4-cyclodiphosphate synthase | 2-phospho-4-(cytidine 5-diphospho)-2-C-methyl-D-erythritol -> 2-C-methyl-D-erythritol 2,4-cyclodiphosphate + CMP | cytosol | 4.6.1.12 | ogc_638 | -
2C-methyl-D-erythritol 2,4 cyclodiphosphate dehydratase | 2-C-methyl-D-erythritol 2,4-cyclodiphosphate + NADH -> 1-hydroxy-2-methyl-2-(E)-butenyl 4-diphosphate + H2O + NAD+ | cytosol | - | ogc_1789 or ogc_17134 or ogc_17135 or ogc_18674 | -
1-hydroxy-2-methyl-2-(E)-butenyl 4-diphosphate reductase (dmpp) | 1-hydroxy-2-methyl-2-(E)-butenyl 4-diphosphate + H+ + NADH -> Dimethylallyl diphosphate + H2O + NAD+ | cytosol | 1.17.1.2 | ogc_1181 or ogc_19727 or ogc_19728 | -
Dimethylallyltranstransferase | Dimethylallyl diphosphate + Isopentenyl diphosphate -> Geranyl diphosphate + Diphosphate | cytosol | 2.5.1.1 | ogc_1578 | -
Geranyltranstransferase | Geranyl diphosphate + Isopentenyl diphosphate -> Farnesyl diphosphate + Diphosphate | cytosol | 2.5.1.10 | ogc_1578 | -
Farnesyltranstransferase | Farnesyl diphosphate + Isopentenyl diphosphate -> Geranylgeranyl diphosphate + Diphosphate | cytosol | 2.5.1.29 | ogc_1578 | -
Geranylgeranyltranstransferase | Geranylgeranyl diphosphate + Isopentenyl diphosphate -> All trans Pentaprenyl diphosphate + Diphosphate | cytosol | 2.5.1.81 | ogc_1578 | -
Trans pentaprenyltranstransferase | Isopentenyl diphosphate + All trans Pentaprenyl diphosphate -> All trans Hexaprenyl diphosphate + Diphosphate | cytosol | 2.5.1.- | GAP | -
Isopentenyl-diphosphate D-isomerase | Isopentenyl diphosphate <-> Dimethylallyl diphosphate | cytosol | 5.3.3.2 | ogc_1032 | -
1-hydroxy-2-methyl-2-(E)-butenyl 4-diphosphate reductase (ipdp) | 1-hydroxy-2-methyl-2-(E)-butenyl 4-diphosphate + H+ + NADH -> H2O + Isopentenyl diphosphate + NAD+ | cytosol | 1.17.1.2 | ogc_1181 or ogc_19727 or ogc_19728 | -
Di trans poly cis Decaprenyl diphosphateisopentenyl diphosphate undecaprenylcistransferase | 7 Isopentenyl diphosphate + Trans trans cis Geranylgeranyl pyrophosphate -> Di trans poly cis Undecaprenyl diphosphate + 7 Diphosphate | cytosol | - | ogc_410 | -
Enoyl-[acyl-carrier-protein] reductase [NADPh] (EC 1.3.1.10) | H+ + NADPH + Trans-Tetradec-2-enoyl-[acyl-carrier protein] -> NADP+ + Tetradecanoyl-[acp]|Tetradecanoyl-[acyl-carrier protein]|Myristoyl-[acyl-carrier protein]|myristoyl-[acyl-carrier protein]|Myris... <Preview truncated at 128 characters> | cytosol | - | ogc_528 | -
Enoyl-[acyl-carrier-protein] reductase [NADPh] (EC 1.3.1.10) | H+ + NADPH + Trans-Hexadec-2-enoyl-[acyl-carrier protein] -> Hexadecanoyl-acp + NADP+ | cytosol | - | ogc_528 | -
Enoyl-[acyl-carrier-protein] reductase [NADPh] (EC 1.3.1.10) | 12-methyl-trans-tetra-dec-2-enoyl-ACP + H+ + NADPH -> 12-methyl-tetra-decanoyl-ACP + NADP+ | cytosol | 1.3.1.0 | ogc_528 | -
Enoyl-[acyl-carrier-protein] reductase [NADPh] (EC 1.3.1.10) | 5-methyl-trans-hex-2-enoyl-ACP + H+ + NADPH -> 5-methyl-trans-hex-2-enoyl-ACP + NADP+ | cytosol | 1.3.1.0 | ogc_528 | -
2-oxoisovalerate dehydrogenase (acylating; 4-methyl-2-oxopentaoate) | 4-Methyl-2-oxopentanoate + CoA + NAD+ <-> CO2 + Isovaleryl-CoA + NADH | cytosol | 1.2.1, 1.2.1.25 | (ogc_508 or ogc_1577 or ogc_2832 or ogc_7390) and (ogc_192 or ogc_559 or ogc_1483) and (ogc_1308 or ogc_1723 or ogc_2821 or ogc_2887 or ogc_7091 or ogc_7228 or ogc_19212) and (ogc_529 or ogc_2256 or ogc_3620 or ogc_4310 or ogc_4988 or ogc_11092 or ogc_14446) | -
B-ketoacyl synthetase (Iso-C17:0) | 17 H+ + Isovaleryl-CoA + 6 Malonyl CoA + 12 NADPH -> 6 CO2 + 7 CoA + Fatty acid (Iso-C17:0) + 5 H2O + 12 NADP+ | cytosol | 2.3.1.41 | ((ogc_147 or ogc_3414 or ogc_11763 or ogc_13236) and (ogc_438 or ogc_6495 or ogc_10213 or ogc_11607 or ogc_14833) and (ogc_148 or ogc_528 or ogc_968 or ogc_1220 or ogc_1464 or ogc_1549 or ogc_1623 or ogc_2437 or ogc_2911 or ogc_3043 or ogc_3370 or ogc_3385 or ogc_3465 or ogc_3638 or ogc_3972 or ogc_4305 or ogc_4452 or ogc_4454 or ogc_4638 or ogc_6063 or ogc_6073 or ogc_6823 or ogc_7496 or ogc_8907 or ogc_9632 or ogc_10206 or ogc_10215 or ogc_12012 or ogc_12234 or ogc_12646 or ogc_16237 or ogc_16252 or ogc_16952 or ogc_16955 or ogc_17167 or ogc_20243) and (ogc_100 or ogc_2451 or ogc_11034 or ogc_11035) and ogc_530 and (ogc_937 or strain_GAP_482 or strain_GAP_483 or strain_GAP_484 or strain_GAP_485 or strain_GAP_486 or strain_GAP_487 or strain_GAP_488 or strain_GAP_490 or strain_GAP_491 or strain_GAP_492 or strain_GAP_493 or strain_GAP_494 or strain_GAP_495 or strain_GAP_496 or strain_GAP_497 or strain_GAP_498 or strain_GAP_499 or strain_GAP_500 or strain_GAP_501 or strain_GAP_502)) or ((ogc_147 or ogc_3414 or ogc_11763 or ogc_13236) and (ogc_438 or ogc_6495 or ogc_10213 or ogc_11607 or ogc_14833) and (ogc_148 or ogc_528 or ogc_968 or ogc_1220 or ogc_1464 or ogc_1549 or ogc_1623 or ogc_2437 or ogc_2911 or ogc_3043 or ogc_3370 or ogc_3385 or ogc_3465 or ogc_3638 or ogc_3972 or ogc_4305 or ogc_4452 or ogc_4454 or ogc_4638 or ogc_6063 or ogc_6073 or ogc_6823 or ogc_7496 or ogc_8907 or ogc_9632 or ogc_10206 or ogc_10215 or ogc_12012 or ogc_12234 or ogc_12646 or ogc_16237 or ogc_16252 or ogc_16952 or ogc_16955 or ogc_17167 or ogc_20243) and (ogc_100 or ogc_2451 or ogc_11034 or ogc_11035) and (ogc_148 or ogc_528 or ogc_2437 or ogc_9632 or ogc_12234 or ogc_12646 or ogc_17167) and (ogc_348 or strain_GAP_482 or strain_GAP_483 or strain_GAP_484 or strain_GAP_485 or strain_GAP_486 or strain_GAP_487 or strain_GAP_488 or strain_GAP_490 or strain_GAP_491 or strain_GAP_492 or strain_GAP_493 or strain_GAP_494 or strain_GAP_495 or strain_GAP_496 or strain_GAP_497 or strain_GAP_498 or strain_GAP_499 or strain_GAP_500 or strain_GAP_501 or strain_GAP_502)) | -
Fatty acid  CoA ligase  Iso C170 | ATP + CoA + Fatty acid (Iso-C17:0) -> AMP + Iso C170 CoA + Diphosphate | cytosol | - | ogc_3100 or ogc_5700 or ogc_15085 or ogc_1159 or ogc_2315 or ogc_2934 or ogc_3128 or ogc_5673 or ogc_7739 or ogc_8212 or ogc_10348 or ogc_18869 or ogc_19778 or ogc_1159 or ogc_1304 or ogc_2315 or ogc_2934 or ogc_3128 or ogc_5673 or ogc_7739 or ogc_8212 or ogc_19778 or ogc_237 or ogc_1159 or ogc_1304 or ogc_2315 or ogc_2934 or ogc_3100 or ogc_3128 or ogc_5673 or ogc_7739 or ogc_8212 or ogc_19776 or ogc_19778 | -
Long-chain-fatty-acid--CoA ligase (EC 6.2.1.3);Acetoacetyl-CoA synthetase [leucine] (EC 6.2.1.16)|Long-chain-fatty-acid--CoA lig... <Preview truncated at 128 characters> | ATP + CoA + Fatty acid (Iso-C17:0) + H+ -> AMP + fa11coa|Iso-C17:0 CoA Isoheptadecanoyl-CoA + Diphosphate | cytosol | 6.2.1.3 | ogc_2934 or ogc_7739 or ogc_8212 or ogc_3128 or ogc_5673 or ogc_19778 | -
B-ketoacyl synthetase (Iso-C15:0) | 14 H+ + Isovaleryl-CoA + 5 Malonyl CoA + 10 NADPH -> 5 CO2 + 6 CoA + Fatty acid (Iso-C15:0) + 4 H2O + 10 NADP+ | cytosol | 2.3.1.41 | ((ogc_147 or ogc_3414 or ogc_11763 or ogc_13236) and (ogc_438 or ogc_6495 or ogc_10213 or ogc_11607 or ogc_14833) and (ogc_148 or ogc_528 or ogc_968 or ogc_1220 or ogc_1464 or ogc_1549 or ogc_1623 or ogc_2437 or ogc_2911 or ogc_3043 or ogc_3370 or ogc_3385 or ogc_3465 or ogc_3638 or ogc_3972 or ogc_4305 or ogc_4452 or ogc_4454 or ogc_4638 or ogc_6063 or ogc_6073 or ogc_6823 or ogc_7496 or ogc_8907 or ogc_9632 or ogc_10206 or ogc_10215 or ogc_12012 or ogc_12234 or ogc_12646 or ogc_16237 or ogc_16252 or ogc_16952 or ogc_16955 or ogc_17167 or ogc_20243) and (ogc_100 or ogc_2451 or ogc_11034 or ogc_11035) and ogc_530 and (ogc_937 or strain_GAP_482 or strain_GAP_483 or strain_GAP_484 or strain_GAP_485 or strain_GAP_486 or strain_GAP_487 or strain_GAP_488 or strain_GAP_490 or strain_GAP_491 or strain_GAP_492 or strain_GAP_493 or strain_GAP_494 or strain_GAP_495 or strain_GAP_496 or strain_GAP_497 or strain_GAP_498 or strain_GAP_499 or strain_GAP_500 or strain_GAP_501 or strain_GAP_502)) or ((ogc_147 or ogc_3414 or ogc_11763 or ogc_13236) and (ogc_438 or ogc_6495 or ogc_10213 or ogc_11607 or ogc_14833) and (ogc_148 or ogc_528 or ogc_968 or ogc_1220 or ogc_1464 or ogc_1549 or ogc_1623 or ogc_2437 or ogc_2911 or ogc_3043 or ogc_3370 or ogc_3385 or ogc_3465 or ogc_3638 or ogc_3972 or ogc_4305 or ogc_4452 or ogc_4454 or ogc_4638 or ogc_6063 or ogc_6073 or ogc_6823 or ogc_7496 or ogc_8907 or ogc_9632 or ogc_10206 or ogc_10215 or ogc_12012 or ogc_12234 or ogc_12646 or ogc_16237 or ogc_16252 or ogc_16952 or ogc_16955 or ogc_17167 or ogc_20243) and (ogc_100 or ogc_2451 or ogc_11034 or ogc_11035) and (ogc_148 or ogc_528 or ogc_2437 or ogc_9632 or ogc_12234 or ogc_12646 or ogc_17167) and (ogc_348 or strain_GAP_482 or strain_GAP_483 or strain_GAP_484 or strain_GAP_485 or strain_GAP_486 or strain_GAP_487 or strain_GAP_488 or strain_GAP_490 or strain_GAP_491 or strain_GAP_492 or strain_GAP_493 or strain_GAP_494 or strain_GAP_495 or strain_GAP_496 or strain_GAP_497 or strain_GAP_498 or strain_GAP_499 or strain_GAP_500 or strain_GAP_501 or strain_GAP_502)) | -
Fatty acid  CoA ligase  Iso C150 | ATP + CoA + Fatty acid (Iso-C15:0) -> AMP + Iso C150 CoA + Diphosphate | cytosol | - | ogc_3100 or ogc_5700 or ogc_15085 or ogc_1159 or ogc_2315 or ogc_2934 or ogc_3128 or ogc_5673 or ogc_7739 or ogc_8212 or ogc_10348 or ogc_18869 or ogc_19778 or ogc_237 or ogc_1159 or ogc_1304 or ogc_2315 or ogc_2934 or ogc_3100 or ogc_3128 or ogc_5673 or ogc_7739 or ogc_8212 or ogc_19776 or ogc_19778 or ogc_1159 or ogc_1304 or ogc_2315 or ogc_2934 or ogc_3128 or ogc_5673 or ogc_7739 or ogc_8212 or ogc_19778 | -
B-ketoacyl synthetase (Iso-C17:1) | 16 H+ + Isovaleryl-CoA + 6 Malonyl CoA + 11 NADPH -> 6 CO2 + 7 CoA + Fatty acid (Iso-C17:1) + 5 H2O + 11 NADP+ | cytosol | 2.3.1.41 | ((ogc_147 or ogc_3414 or ogc_11763 or ogc_13236) and (ogc_438 or ogc_6495 or ogc_10213 or ogc_11607 or ogc_14833) and (ogc_148 or ogc_528 or ogc_968 or ogc_1220 or ogc_1464 or ogc_1549 or ogc_1623 or ogc_2437 or ogc_2911 or ogc_3043 or ogc_3370 or ogc_3385 or ogc_3465 or ogc_3638 or ogc_3972 or ogc_4305 or ogc_4452 or ogc_4454 or ogc_4638 or ogc_6063 or ogc_6073 or ogc_6823 or ogc_7496 or ogc_8907 or ogc_9632 or ogc_10206 or ogc_10215 or ogc_12012 or ogc_12234 or ogc_12646 or ogc_16237 or ogc_16252 or ogc_16952 or ogc_16955 or ogc_17167 or ogc_20243) and (ogc_100 or ogc_2451 or ogc_11034 or ogc_11035) and ogc_530 and (ogc_937 or strain_GAP_482 or strain_GAP_483 or strain_GAP_484 or strain_GAP_485 or strain_GAP_486 or strain_GAP_487 or strain_GAP_488 or strain_GAP_490 or strain_GAP_491 or strain_GAP_492 or strain_GAP_493 or strain_GAP_494 or strain_GAP_495 or strain_GAP_496 or strain_GAP_497 or strain_GAP_498 or strain_GAP_499 or strain_GAP_500 or strain_GAP_501 or strain_GAP_502)) or ((ogc_147 or ogc_3414 or ogc_11763 or ogc_13236) and (ogc_438 or ogc_6495 or ogc_10213 or ogc_11607 or ogc_14833) and (ogc_148 or ogc_528 or ogc_968 or ogc_1220 or ogc_1464 or ogc_1549 or ogc_1623 or ogc_2437 or ogc_2911 or ogc_3043 or ogc_3370 or ogc_3385 or ogc_3465 or ogc_3638 or ogc_3972 or ogc_4305 or ogc_4452 or ogc_4454 or ogc_4638 or ogc_6063 or ogc_6073 or ogc_6823 or ogc_7496 or ogc_8907 or ogc_9632 or ogc_10206 or ogc_10215 or ogc_12012 or ogc_12234 or ogc_12646 or ogc_16237 or ogc_16252 or ogc_16952 or ogc_16955 or ogc_17167 or ogc_20243) and (ogc_100 or ogc_2451 or ogc_11034 or ogc_11035) and (ogc_148 or ogc_528 or ogc_2437 or ogc_9632 or ogc_12234 or ogc_12646 or ogc_17167) and (ogc_348 or strain_GAP_482 or strain_GAP_483 or strain_GAP_484 or strain_GAP_485 or strain_GAP_486 or strain_GAP_487 or strain_GAP_488 or strain_GAP_490 or strain_GAP_491 or strain_GAP_492 or strain_GAP_493 or strain_GAP_494 or strain_GAP_495 or strain_GAP_496 or strain_GAP_497 or strain_GAP_498 or strain_GAP_499 or strain_GAP_500 or strain_GAP_501 or strain_GAP_502)) | -
Fatty acid  CoA ligase  Iso C171 | ATP + CoA + Fatty acid (Iso-C17:1) -> AMP + Iso C171 CoA + Diphosphate | cytosol | - | ogc_1159 or ogc_1304 or ogc_2315 or ogc_2934 or ogc_3128 or ogc_5673 or ogc_7739 or ogc_8212 or ogc_19778 or ogc_3100 or ogc_5700 or ogc_15085 or ogc_1159 or ogc_2315 or ogc_2934 or ogc_3128 or ogc_5673 or ogc_7739 or ogc_8212 or ogc_10348 or ogc_18869 or ogc_19778 or ogc_237 or ogc_1159 or ogc_1304 or ogc_2315 or ogc_2934 or ogc_3100 or ogc_3128 or ogc_5673 or ogc_7739 or ogc_8212 or ogc_19776 or ogc_19778 | -
2-oxoisovalerate dehydrogenase (acylating; 3-methyl-2-oxobutanoate) | 3-Methyl-2-oxobutanoate + CoA + NAD+ -> CO2 + Isobutyryl-CoA + NADH | cytosol | 1.2.1.25 | (ogc_508 or ogc_1577 or ogc_2832 or ogc_7390) and (ogc_192 or ogc_559 or ogc_1483) and (ogc_1308 or ogc_1723 or ogc_2821 or ogc_2887 or ogc_7091 or ogc_7228 or ogc_19212) and (ogc_529 or ogc_2256 or ogc_3620 or ogc_4310 or ogc_4988 or ogc_11092 or ogc_14446) | -
B-ketoacyl synthetase (Iso-C14:0) | 14 H+ + Isobutyryl-CoA + 5 Malonyl CoA + 10 NADPH -> 5 CO2 + 6 CoA + Fatty acid (Iso-C14:0) + 4 H2O + 10 NADP+ | cytosol | 2.3.1.41 | ((ogc_147 or ogc_3414 or ogc_11763 or ogc_13236) and (ogc_438 or ogc_6495 or ogc_10213 or ogc_11607 or ogc_14833) and (ogc_148 or ogc_528 or ogc_968 or ogc_1220 or ogc_1464 or ogc_1549 or ogc_1623 or ogc_2437 or ogc_2911 or ogc_3043 or ogc_3370 or ogc_3385 or ogc_3465 or ogc_3638 or ogc_3972 or ogc_4305 or ogc_4452 or ogc_4454 or ogc_4638 or ogc_6063 or ogc_6073 or ogc_6823 or ogc_7496 or ogc_8907 or ogc_9632 or ogc_10206 or ogc_10215 or ogc_12012 or ogc_12234 or ogc_12646 or ogc_16237 or ogc_16252 or ogc_16952 or ogc_16955 or ogc_17167 or ogc_20243) and (ogc_100 or ogc_2451 or ogc_11034 or ogc_11035) and ogc_530 and (ogc_937 or strain_GAP_482 or strain_GAP_483 or strain_GAP_484 or strain_GAP_485 or strain_GAP_486 or strain_GAP_487 or strain_GAP_488 or strain_GAP_490 or strain_GAP_491 or strain_GAP_492 or strain_GAP_493 or strain_GAP_494 or strain_GAP_495 or strain_GAP_496 or strain_GAP_497 or strain_GAP_498 or strain_GAP_499 or strain_GAP_500 or strain_GAP_501 or strain_GAP_502)) or ((ogc_147 or ogc_3414 or ogc_11763 or ogc_13236) and (ogc_438 or ogc_6495 or ogc_10213 or ogc_11607 or ogc_14833) and (ogc_148 or ogc_528 or ogc_968 or ogc_1220 or ogc_1464 or ogc_1549 or ogc_1623 or ogc_2437 or ogc_2911 or ogc_3043 or ogc_3370 or ogc_3385 or ogc_3465 or ogc_3638 or ogc_3972 or ogc_4305 or ogc_4452 or ogc_4454 or ogc_4638 or ogc_6063 or ogc_6073 or ogc_6823 or ogc_7496 or ogc_8907 or ogc_9632 or ogc_10206 or ogc_10215 or ogc_12012 or ogc_12234 or ogc_12646 or ogc_16237 or ogc_16252 or ogc_16952 or ogc_16955 or ogc_17167 or ogc_20243) and (ogc_100 or ogc_2451 or ogc_11034 or ogc_11035) and (ogc_148 or ogc_528 or ogc_2437 or ogc_9632 or ogc_12234 or ogc_12646 or ogc_17167) and (ogc_348 or strain_GAP_482 or strain_GAP_483 or strain_GAP_484 or strain_GAP_485 or strain_GAP_486 or strain_GAP_487 or strain_GAP_488 or strain_GAP_490 or strain_GAP_491 or strain_GAP_492 or strain_GAP_493 or strain_GAP_494 or strain_GAP_495 or strain_GAP_496 or strain_GAP_497 or strain_GAP_498 or strain_GAP_499 or strain_GAP_500 or strain_GAP_501 or strain_GAP_502)) | -
Fatty acid  CoA ligase  Iso C140 | ATP + CoA + Fatty acid (Iso-C14:0) -> AMP + Iso C140 CoA + Diphosphate | cytosol | - | ogc_1159 or ogc_2315 or ogc_2934 or ogc_3128 or ogc_5673 or ogc_7739 or ogc_8212 or ogc_10348 or ogc_18869 or ogc_19778 or ogc_3100 or ogc_5700 or ogc_15085 or ogc_237 or ogc_1159 or ogc_1304 or ogc_2315 or ogc_2934 or ogc_3100 or ogc_3128 or ogc_5673 or ogc_7739 or ogc_8212 or ogc_19776 or ogc_19778 or ogc_1159 or ogc_1304 or ogc_2315 or ogc_2934 or ogc_3128 or ogc_5673 or ogc_7739 or ogc_8212 or ogc_19778 | -
B-ketoacyl synthetase (Iso-C16:1) | 16 H+ + Isobutyryl-CoA + 6 Malonyl CoA + 11 NADPH -> 6 CO2 + 7 CoA + Fatty acid (Iso-C16:1) + 5 H2O + 11 NADP+ | cytosol | 2.3.1.41 | ((ogc_147 or ogc_3414 or ogc_11763 or ogc_13236) and (ogc_438 or ogc_6495 or ogc_10213 or ogc_11607 or ogc_14833) and (ogc_148 or ogc_528 or ogc_968 or ogc_1220 or ogc_1464 or ogc_1549 or ogc_1623 or ogc_2437 or ogc_2911 or ogc_3043 or ogc_3370 or ogc_3385 or ogc_3465 or ogc_3638 or ogc_3972 or ogc_4305 or ogc_4452 or ogc_4454 or ogc_4638 or ogc_6063 or ogc_6073 or ogc_6823 or ogc_7496 or ogc_8907 or ogc_9632 or ogc_10206 or ogc_10215 or ogc_12012 or ogc_12234 or ogc_12646 or ogc_16237 or ogc_16252 or ogc_16952 or ogc_16955 or ogc_17167 or ogc_20243) and (ogc_100 or ogc_2451 or ogc_11034 or ogc_11035) and ogc_530 and (ogc_937 or strain_GAP_482 or strain_GAP_483 or strain_GAP_484 or strain_GAP_485 or strain_GAP_486 or strain_GAP_487 or strain_GAP_488 or strain_GAP_490 or strain_GAP_491 or strain_GAP_492 or strain_GAP_493 or strain_GAP_494 or strain_GAP_495 or strain_GAP_496 or strain_GAP_497 or strain_GAP_498 or strain_GAP_499 or strain_GAP_500 or strain_GAP_501 or strain_GAP_502)) or ((ogc_147 or ogc_3414 or ogc_11763 or ogc_13236) and (ogc_438 or ogc_6495 or ogc_10213 or ogc_11607 or ogc_14833) and (ogc_148 or ogc_528 or ogc_968 or ogc_1220 or ogc_1464 or ogc_1549 or ogc_1623 or ogc_2437 or ogc_2911 or ogc_3043 or ogc_3370 or ogc_3385 or ogc_3465 or ogc_3638 or ogc_3972 or ogc_4305 or ogc_4452 or ogc_4454 or ogc_4638 or ogc_6063 or ogc_6073 or ogc_6823 or ogc_7496 or ogc_8907 or ogc_9632 or ogc_10206 or ogc_10215 or ogc_12012 or ogc_12234 or ogc_12646 or ogc_16237 or ogc_16252 or ogc_16952 or ogc_16955 or ogc_17167 or ogc_20243) and (ogc_100 or ogc_2451 or ogc_11034 or ogc_11035) and (ogc_148 or ogc_528 or ogc_2437 or ogc_9632 or ogc_12234 or ogc_12646 or ogc_17167) and (ogc_348 or strain_GAP_482 or strain_GAP_483 or strain_GAP_484 or strain_GAP_485 or strain_GAP_486 or strain_GAP_487 or strain_GAP_488 or strain_GAP_490 or strain_GAP_491 or strain_GAP_492 or strain_GAP_493 or strain_GAP_494 or strain_GAP_495 or strain_GAP_496 or strain_GAP_497 or strain_GAP_498 or strain_GAP_499 or strain_GAP_500 or strain_GAP_501 or strain_GAP_502)) | -
Fatty acid  CoA ligase  Iso C161 | ATP + CoA + Fatty acid (Iso-C16:1) -> AMP + Iso C161 CoA + Diphosphate | cytosol | - | ogc_237 or ogc_1159 or ogc_1304 or ogc_2315 or ogc_2934 or ogc_3100 or ogc_3128 or ogc_5673 or ogc_7739 or ogc_8212 or ogc_19776 or ogc_19778 or ogc_1159 or ogc_2315 or ogc_2934 or ogc_3128 or ogc_5673 or ogc_7739 or ogc_8212 or ogc_10348 or ogc_18869 or ogc_19778 or ogc_1159 or ogc_1304 or ogc_2315 or ogc_2934 or ogc_3128 or ogc_5673 or ogc_7739 or ogc_8212 or ogc_19778 or ogc_3100 or ogc_5700 or ogc_15085 | -
B-ketoacyl synthetase (Iso-C16:0) | 17 H+ + Isobutyryl-CoA + 6 Malonyl CoA + 12 NADPH -> 6 CO2 + 7 CoA + Fatty acid (iso-C16:0) + 5 H2O + 12 NADP+ | cytosol | 2.3.1.41 | ((ogc_147 or ogc_3414 or ogc_11763 or ogc_13236) and (ogc_438 or ogc_6495 or ogc_10213 or ogc_11607 or ogc_14833) and (ogc_148 or ogc_528 or ogc_968 or ogc_1220 or ogc_1464 or ogc_1549 or ogc_1623 or ogc_2437 or ogc_2911 or ogc_3043 or ogc_3370 or ogc_3385 or ogc_3465 or ogc_3638 or ogc_3972 or ogc_4305 or ogc_4452 or ogc_4454 or ogc_4638 or ogc_6063 or ogc_6073 or ogc_6823 or ogc_7496 or ogc_8907 or ogc_9632 or ogc_10206 or ogc_10215 or ogc_12012 or ogc_12234 or ogc_12646 or ogc_16237 or ogc_16252 or ogc_16952 or ogc_16955 or ogc_17167 or ogc_20243) and (ogc_100 or ogc_2451 or ogc_11034 or ogc_11035) and ogc_530 and (ogc_937 or strain_GAP_482 or strain_GAP_483 or strain_GAP_484 or strain_GAP_485 or strain_GAP_486 or strain_GAP_487 or strain_GAP_488 or strain_GAP_490 or strain_GAP_491 or strain_GAP_492 or strain_GAP_493 or strain_GAP_494 or strain_GAP_495 or strain_GAP_496 or strain_GAP_497 or strain_GAP_498 or strain_GAP_499 or strain_GAP_500 or strain_GAP_501 or strain_GAP_502)) or ((ogc_147 or ogc_3414 or ogc_11763 or ogc_13236) and (ogc_438 or ogc_6495 or ogc_10213 or ogc_11607 or ogc_14833) and (ogc_148 or ogc_528 or ogc_968 or ogc_1220 or ogc_1464 or ogc_1549 or ogc_1623 or ogc_2437 or ogc_2911 or ogc_3043 or ogc_3370 or ogc_3385 or ogc_3465 or ogc_3638 or ogc_3972 or ogc_4305 or ogc_4452 or ogc_4454 or ogc_4638 or ogc_6063 or ogc_6073 or ogc_6823 or ogc_7496 or ogc_8907 or ogc_9632 or ogc_10206 or ogc_10215 or ogc_12012 or ogc_12234 or ogc_12646 or ogc_16237 or ogc_16252 or ogc_16952 or ogc_16955 or ogc_17167 or ogc_20243) and (ogc_100 or ogc_2451 or ogc_11034 or ogc_11035) and (ogc_148 or ogc_528 or ogc_2437 or ogc_9632 or ogc_12234 or ogc_12646 or ogc_17167) and (ogc_348 or strain_GAP_482 or strain_GAP_483 or strain_GAP_484 or strain_GAP_485 or strain_GAP_486 or strain_GAP_487 or strain_GAP_488 or strain_GAP_490 or strain_GAP_491 or strain_GAP_492 or strain_GAP_493 or strain_GAP_494 or strain_GAP_495 or strain_GAP_496 or strain_GAP_497 or strain_GAP_498 or strain_GAP_499 or strain_GAP_500 or strain_GAP_501 or strain_GAP_502)) | -
Fatty acid  CoA ligase  Iso C160 | ATP + CoA + Fatty acid (iso-C16:0) -> AMP + Iso C160 CoA + Diphosphate | cytosol | - | ogc_1159 or ogc_1304 or ogc_2315 or ogc_2934 or ogc_3128 or ogc_5673 or ogc_7739 or ogc_8212 or ogc_19778 or ogc_3100 or ogc_5700 or ogc_15085 or ogc_1159 or ogc_2315 or ogc_2934 or ogc_3128 or ogc_5673 or ogc_7739 or ogc_8212 or ogc_10348 or ogc_18869 or ogc_19778 or ogc_237 or ogc_1159 or ogc_1304 or ogc_2315 or ogc_2934 or ogc_3100 or ogc_3128 or ogc_5673 or ogc_7739 or ogc_8212 or ogc_19776 or ogc_19778 | -
Acyl CoA dehydrogenase  isobutyryl CoA | 2 Isobutyryl-CoA + O2 -> 2 2-Methylprop-2-enoyl-CoA + 2 H2O | cytosol | 1.3.99.2 | ogc_2252 or ogc_11087 or ogc_1993 or ogc_2316 or ogc_3185 or ogc_5921 or ogc_7470 or ogc_8344 or ogc_11037 or ogc_13795 or ogc_20005 or ogc_810 or ogc_1993 or ogc_2316 or ogc_3185 or ogc_5921 or ogc_7470 or ogc_8344 or ogc_11037 or ogc_13795 or ogc_20005 | -
Enoyl CoA hydratase  bacterial | 2-Methylprop-2-enoyl-CoA + H2O + H+ <-> S 3 Hydroxyisobutyryl CoA | cytosol | 4.2.1.17 | ogc_1866 or ogc_2177 or ogc_20035 or ogc_1866 or ogc_2177 or ogc_14055 or ogc_20035 | -
2-oxoisovalerate dehydrogenase (acylating; 3-methyl-2-oxopentanoate) | (S)-3-Methyl-2-oxopentanoate + CoA + NAD+ -> 2-Methylbutanoyl-CoA + CO2 + NADH | cytosol | 1.2.1, 1.2.1.25 | (ogc_508 or ogc_1577 or ogc_2832 or ogc_7390) and (ogc_192 or ogc_559 or ogc_1483) and (ogc_1308 or ogc_1723 or ogc_2821 or ogc_2887 or ogc_7091 or ogc_7228 or ogc_19212) and (ogc_529 or ogc_2256 or ogc_3620 or ogc_4310 or ogc_4988 or ogc_11092 or ogc_14446) | -
B-ketoacyl synthetase (Anteiso-C17:1) | 2-Methylbutanoyl-CoA + 16 H+ + 6 Malonyl CoA + 11 NADPH -> 6 CO2 + 7 CoA + Fatty acid (Anteiso-C17:1) + 5 H2O + 11 NADP+ | cytosol | 2.3.1.41 | ((ogc_147 or ogc_3414 or ogc_11763 or ogc_13236) and (ogc_438 or ogc_6495 or ogc_10213 or ogc_11607 or ogc_14833) and (ogc_148 or ogc_528 or ogc_968 or ogc_1220 or ogc_1464 or ogc_1549 or ogc_1623 or ogc_2437 or ogc_2911 or ogc_3043 or ogc_3370 or ogc_3385 or ogc_3465 or ogc_3638 or ogc_3972 or ogc_4305 or ogc_4452 or ogc_4454 or ogc_4638 or ogc_6063 or ogc_6073 or ogc_6823 or ogc_7496 or ogc_8907 or ogc_9632 or ogc_10206 or ogc_10215 or ogc_12012 or ogc_12234 or ogc_12646 or ogc_16237 or ogc_16252 or ogc_16952 or ogc_16955 or ogc_17167 or ogc_20243) and (ogc_100 or ogc_2451 or ogc_11034 or ogc_11035) and ogc_530 and (ogc_937 or strain_GAP_482 or strain_GAP_483 or strain_GAP_484 or strain_GAP_485 or strain_GAP_486 or strain_GAP_487 or strain_GAP_488 or strain_GAP_490 or strain_GAP_491 or strain_GAP_492 or strain_GAP_493 or strain_GAP_494 or strain_GAP_495 or strain_GAP_496 or strain_GAP_497 or strain_GAP_498 or strain_GAP_499 or strain_GAP_500 or strain_GAP_501 or strain_GAP_502)) or ((ogc_147 or ogc_3414 or ogc_11763 or ogc_13236) and (ogc_438 or ogc_6495 or ogc_10213 or ogc_11607 or ogc_14833) and (ogc_148 or ogc_528 or ogc_968 or ogc_1220 or ogc_1464 or ogc_1549 or ogc_1623 or ogc_2437 or ogc_2911 or ogc_3043 or ogc_3370 or ogc_3385 or ogc_3465 or ogc_3638 or ogc_3972 or ogc_4305 or ogc_4452 or ogc_4454 or ogc_4638 or ogc_6063 or ogc_6073 or ogc_6823 or ogc_7496 or ogc_8907 or ogc_9632 or ogc_10206 or ogc_10215 or ogc_12012 or ogc_12234 or ogc_12646 or ogc_16237 or ogc_16252 or ogc_16952 or ogc_16955 or ogc_17167 or ogc_20243) and (ogc_100 or ogc_2451 or ogc_11034 or ogc_11035) and (ogc_148 or ogc_528 or ogc_2437 or ogc_9632 or ogc_12234 or ogc_12646 or ogc_17167) and (ogc_348 or strain_GAP_482 or strain_GAP_483 or strain_GAP_484 or strain_GAP_485 or strain_GAP_486 or strain_GAP_487 or strain_GAP_488 or strain_GAP_490 or strain_GAP_491 or strain_GAP_492 or strain_GAP_493 or strain_GAP_494 or strain_GAP_495 or strain_GAP_496 or strain_GAP_497 or strain_GAP_498 or strain_GAP_499 or strain_GAP_500 or strain_GAP_501 or strain_GAP_502)) | -
Fatty acid  CoA ligase  anteiso C171 | ATP + CoA + Fatty acid (Anteiso-C17:1) -> AMP + Anteiso C171 CoA + Diphosphate | cytosol | - | ogc_1159 or ogc_1304 or ogc_2315 or ogc_2934 or ogc_3128 or ogc_5673 or ogc_7739 or ogc_8212 or ogc_19778 or ogc_3100 or ogc_5700 or ogc_15085 or ogc_1159 or ogc_2315 or ogc_2934 or ogc_3128 or ogc_5673 or ogc_7739 or ogc_8212 or ogc_10348 or ogc_18869 or ogc_19778 or ogc_237 or ogc_1159 or ogc_1304 or ogc_2315 or ogc_2934 or ogc_3100 or ogc_3128 or ogc_5673 or ogc_7739 or ogc_8212 or ogc_19776 or ogc_19778 | -

Subsystem: Fatty Acid Metabolism